Organism: Bos taurus
Category: Metabolic

Description
A triglyceride (TG, triacylglycerol, TAG, or triacylglyceride) is an ester derived from glycerol and three fatty acids. Triglycerides are the main constituents of body fat in humans and other animals, as well as vegetable fat. They are also present in the blood to enable the bidirectional transference of adipose fat and blood glucose from the liver, and are a major component of human skin oils (Wikipedia). De novo biosynthesis of triglycerides is also known as the phosphatidic acid pathway, and it is mainly associated with the liver and adipose tissue. All membrane-localized enzymes are coloured dark green in the image. First, dihydroxyacetone phosphate (or glycerone phosphate) from glycolysis is used by the cytosolic enzyme glycerol-3-phosphate dehydrogenase [NAD(+)] to synthesize sn-glycerol 3-phosphate. Second, the mitochondrial outer membrane enzyme glycerol-3-phosphate acyltransferase esterifies an acyl-group to the sn-1 position of sn-glycerol 3-phosphate to form 1-acyl-sn-glycerol 3-phosphate (lysophosphatidic acid or LPA). The next three steps are localized to the endoplasmic reticulum membrane. The enzyme 1-acyl-sn-glycerol-3-phosphate acyltransferase converts LPA into phosphatidic acid (1,2-diacyl-sn-glycerol 3-phosphate) by esterifying an acyl-group to the sn-2 position of the glycerol backbone. Next, magnesium-dependent phosphatidate phosphatase catalyzes the conversion of phosphatidic acid into diacylglycerol. Last, the enzyme diacylglycerol O-acyltransferase synthesizes triacylglycerol from diacylglycerol and a fatty acyl-CoA.

Reactions
1. NADH + Dihydroxyacetone phosphate + Hydrogen Ion => NAD + Glycerol 3-phosphate; enzyme: Glycerol-3-phosphate dehydrogenase [NAD(+)], cytoplasmic (GPD1)
2. Tetradecanoyl-CoA + Glycerol 3-phosphate => Coenzyme A + LPA(14:0/0:0); enzyme: Dihydroxyacetone phosphate acyltransferase (GNPAT)
3. Transport: LPA(14:0/0:0) [Mitochondrial Outer Membrane] => LPA(14:0/0:0) [Endoplasmic Reticulum Membrane]
4. LPA(14:0/0:0) + Palmitoleyl-CoA => Coenzyme A + PA(14:0/16:1(9Z)); enzyme: 1-acyl-sn-glycerol-3-phosphate acyltransferase alpha (AGPAT1)
5. Water + PA(14:0/16:1(9Z)) => DG(14:0/16:1(9Z)/0:0) + Phosphate; enzyme: Lipin 1 (LPIN1)
6. Gondoyl-CoA + DG(14:0/16:1(9Z)/0:0) => Coenzyme A + TG(14:0/16:1(9Z)/20:1(11Z)); enzyme: Diacylglycerol O-acyltransferase 1 (DGAT1)

Linked pathways
Glycolysis via Dihydroxyacetone phosphate

Proteins
Glycerol-3-phosphate dehydrogenase [NAD(+)], cytoplasmic (GPD1, Q5EA88); Dihydroxyacetone phosphate acyltransferase (GNPAT, A4IF87); Lipin 1 (LPIN1, E1BPE8); Diacylglycerol O-acyltransferase 1 (DGAT1, Q8MK44); 1-acyl-sn-glycerol-3-phosphate acyltransferase alpha (AGPAT1, Q95JH2)

Metabolites
Coenzyme A; DG(14:0/16:1(9Z)/0:0); Dihydroxyacetone phosphate; Glycerol 3-phosphate; Gondoyl-CoA; Hydrogen Ion; LPA(14:0/0:0); NAD; NADH; PA(14:0/16:1(9Z)); Palmitoleyl-CoA; Phosphate; TG(14:0/16:1(9Z)/20:1(11Z)); Tetradecanoyl-CoA; Water

Pathway: De Novo Triacylglycerol Biosynthesis TG(14:0/16:1(9Z)/20:1(11Z)) (SMP0072771, PW073787)